Canto-Encalada2022-FBA of simultaneous degradation of ammonia and pollutants (sys-bio/antimony): C4 photosynthetic carbon assimilation cycle, NAD-ME type
Organism: Nitrosomonas europaea
1 reaction.
The model file names no subsystems; reactions are grouped by the subsystem or pathway that their identifiers have in BiGG, VMH, KEGG or MetaCyc, so a group may be only a fragment of its pathway.

Boundary reactions, extracellular space, leaves the system: L-Aspartate.